One subsystem of Fischerella-sp-NIES-3754 (paromita98/RECONSTRUCTION-OF-GENOME-SCALE-METABOLIC-MODEL), a genome-scale metabolic model of an organism or community that the file does not name: 3 reactions.

- H2O + H+ + Cytidine => NH3 + Uridine in the cytosol. Cytidine aminohydrolase (EC 3.5.4.5, 3.5.4.14), no gene assigned.
- H2O + H+ + Deoxycytidine => NH3 + Deoxyuridine in the cytosol. Deoxycytidine aminohydrolase (EC 3.5.4.5, 3.5.4.14), no gene assigned.
- H2O + H+ + 5'-Deoxy-5-fluorocytidine => NH3 + Doxifluridine in the cytosol. 5'-deoxy-5-fluorocytidine aminohydrolase (EC 3.5.4.5, 3.5.4.14), no gene assigned.

Subsystem: pyrimidine ribonucleosides degradation